One subsystem of iJN739 (federatedcloud/DouglasMetabolicModels), a genome-scale metabolic model of an organism or community that the file does not name: 9 reactions and 9 genes.

1. 3 4 Dihydroxy 2 butanone 4 phosphate synthase, EC 4.1.99.12
   D Ribulose 5 phosphate => H + Formate + 3 4 dihydroxy 2 butanone 4 phosphate  (cytoplasm)
   Genes: Pput_0564 or Pput_0551 or Pput_1956
   Evidence: PMID 18793442

2. riboflavin synthase, EC 2.5.1.78, 2.5.1.9
   3 4 dihydroxy 2 butanone 4 phosphate + 4 1 D Ribitylamino 5 aminouracil => 2 H2O + Phosphate + 6 7 Dimethyl 8 1 D ribityl lumazine  (cytoplasm)
   Genes: Pput_0552
   Evidence: PMID 18793442

3. riboflavin synthase, EC 2.5.1.9
   2 6 7 Dimethyl 8 1 D ribityl lumazine => 4 1 D Ribitylamino 5 aminouracil + Riboflavin  (cytoplasm)
   Genes: Pput_0550
   Evidence: PMID 18793442

4. riboflavin kinase, EC 2.7.1.26
   ATP + Riboflavin => H + ADP + FMN  (cytoplasm)
   Genes: Pput_0643
   Evidence: PMID 18793442

5. FMN adenylyltransferase, EC 2.7.7.2
   H + ATP + FMN => Diphosphate + Flavin adenine dinucleotide oxidized  (cytoplasm)
   Genes: Pput_0643
   Evidence: PMID 18793442

6. GTP cyclohydrolase II
   3 H2O + GTP => 2 H + Diphosphate + Formate + 2 5 Diamino 6 hydroxy 4 5 phosphoribosylamino pyrimidine  (cytoplasm)
   Genes: Pput_0557 or Pput_0551 or Pput_1956
   Evidence: PMID 18793442

7. diaminohydroxyphosphoribosylaminopyrimidine deaminase
   H + H2O + 2 5 Diamino 6 hydroxy 4 5 phosphoribosylamino pyrimidine => Ammonium + 5 Amino 6 5 phosphoribosylamino uracil  (cytoplasm)
   Genes: Pput_0549
   Evidence: PMID 18793442

8. 5 amino 6 5 phosphoribosylamino uracil reductase, EC 1.1.1.193
   H + Nicotinamide adenine dinucleotide phosphate reduced + 5 Amino 6 5 phosphoribosylamino uracil => Nicotinamide adenine dinucleotide phosphate + 5 Amino 6 5 phosphoribitylamino uracil  (cytoplasm)
   Genes: Pput_0549
   Evidence: PMID 18793442

9. pyrimidine phosphatase, EC 3.1.3.-, 3.1.3.104
   H2O + 5 Amino 6 5 phosphoribitylamino uracil => Phosphate + 4 1 D Ribitylamino 5 aminouracil  (cytoplasm)
   Genes: Pput_1324
   Evidence: PMID 18793442

Genes: Pput_0549, Pput_0564, Pput_0551, Pput_1956, Pput_0643, Pput_0557, Pput_1324, Pput_0552, Pput_0550

Subsystem: Riboflavin Metabolism